Energy Production and Conversion in an organism or community that the file does not name
Subsystem of SRR9205656.asm1 (Gibbons-Lab/2021_microbiome_course_data), a genome-scale metabolic model of an organism or community that the file does not name. It holds 8 reactions and 7 genes.
The model file names no subsystems; reactions are grouped by the subsystem or pathway that their identifiers have in BiGG, VMH, KEGG or MetaCyc, so a group may be only a fragment of its pathway.

reaction | equation | compartment | EC | gene rule | PMID
ACLS_a: Acetolactate synthase | H+ + Pyruvate + Thiamine diphosphate → CO2 + Hydroxy ethyl Thiamin diphosphate | cytosol | 2.2.1.6 | k141_28_30 | -
FADH2D: FADH2 dehydrogenase (menaquinone 7 as acceptor) | FADH2 + Menaquinone 7 → FAD + Menaquinol 7 | cytosol | - | k141_122_26 | -
ICITRED: Isocitrate:NADP+ oxidoreductase (decarboxylating) | Isocitrate + NADP+ ⇌ H+ + NADPH + Oxalosuccinate | cytosol | - | k141_116_237 | -
OSUCCL: Oxalosuccinate carboxy-lyase (2-oxoglutarate-forming) | H+ + Oxalosuccinate → 2-Oxoglutarate + CO2 | cytosol | - | k141_116_237 | -
PFK_4: Phosphofructokinase (s7p) | ATP + Sedoheptulose 7-phosphate → ADP + Sedoheptulose 1,7-bisphosphate + H+ | cytosol | - | k141_116_229 | -
POX3: Pyruvate:menaquinone oxidoreductase | H2O + Menaquinone 7 + Pyruvate → Acetate + CO2 + Menaquinol 7 | cytosol | - | k141_25_42 | -
ACS_1: Acetyl-CoA synthetase | Acetate + ATP + CoA → Acetyl-CoA + AMP + Diphosphate | cytosol | - | k141_21_30 | -
SUCD2: Succinate dehydrogenase dehydrogenase (menaquinone 8 as acceptor) | FAD + 2 H+ + Menaquinone 7 + Succinate → FADH2 + Fumarate + Menaquinol 7 | cytosol | - | k141_36_95 | -

Genes: k141_28_30, k141_21_30, k141_122_26, k141_116_237, k141_116_229, k141_25_42, k141_36_95